Lysine metabolism in an organism or community that the file does not name
Subsystem of GEM_coregens_L_crispatus_in_MRS (Wannesvb/2025_GEMS_syncom_vagina), a genome-scale metabolic model of an organism or community that the file does not name. It holds 5 reactions and 1 gene.
The model file names no subsystems; reactions are grouped by the subsystem or pathway that their identifiers have in BiGG, VMH, KEGG or MetaCyc, so a group may be only a fragment of its pathway.

1. Lysine oxygenase (LYSMO), EC 1.13.12.2
   L-Lysine + O2 => 5-Aminopentanamide + CO2 + H2O + H+  (cytosol)

2. 5 aminopentanamide amidohydrolase (APENTAMAH2)
   5-Aminopentanamide + H2O + H+ => 5-Aminopentanoate + Ammonium  (cytosol)

3. 5-aminopentanoate:2-oxoglutarate aminotransferase (APTNAT), EC 2.6.1.48
   5-Aminopentanoate + 2-Oxoglutarate <=> L-Glutamate + 5-Oxopentanoate  (cytosol)

4. Glutarate-semialdehyde:NAD+ oxidoreductase (OXPTNDH), EC 1.2.1.20
   H2O + NAD+ + 5-Oxopentanoate <=> Glutarate + 2 H+ + NADH  (cytosol)
   Genes: GCF_016161975_1_ASM1616197v1_protein_faa_WP_198563438_1

5. Glutaryl-CoA synthetase (GLCOAS), EC 6.2.1.6
   ATP + CoA + Glutarate => ADP + Glutaryl-CoA mitochondria + Phosphate  (cytosol)